1574624.5 (emmamglass/ProbioticsAndWomensHealth): Alanine, aspartate and glutamate metabolism
Organism: Cutibacterium namnetense
16 reactions and 20 genes.
The model file names no subsystems; reactions are grouped by the subsystem or pathway that their identifiers have in BiGG, VMH, KEGG or MetaCyc, so a group may be only a fragment of its pathway.
Identifiers like pad:TIIST44_04185 are KEGG genes, often of other species, which seem to stand in for this genome's matching genes.

1. L-Alanine:NAD+ oxidoreductase (deaminating) (rxn00278_c), EC 1.4.1.1
   L-Alanine + H2O + NAD <-> NADH + NH3 + Pyruvate + H+  (cytosol)
   Genes: pad:TIIST44_04185 or pad:TIIST44_04145

2. Succinate-Semialdehyde Dehydrogenase (Nad(P)+) (rxn32195_c), EC 1.2.1.16, 1.2.1.79
   4-Oxobutanoate + H2O + NADP <-> NADPH + Succinate + 2 H+  (cytosol)
   Genes: pacc:PAC1_00390

3. Succinate-semialdehyde dehydrogenase (rxn31894_c), EC 1.2.1.16, 1.2.1.24
   H2O + NAD + 4-Oxobutanoate <-> NADH + Succinate + 2 H+  (cytosol)
   Genes: pacc:PAC1_00390

4. (S)-1-Pyrroline-5-Carboxylate:Nadp+ Oxidoreductase (rxn33563_c), EC 1.5.1.12
   2 H2O + NADP + 1-Pyrroline-5-carboxylate <-> NADPH + L-Glutamate + H+  (cytosol)
   Genes: pig:EGT29_06975 or cacn:RN83_03625

5. GOGAT (rxn27889_c), EC 1.4.1.13
   2 L-Glutamate + NADP <-> 2-Oxoglutarate + L-Glutamine + NADPH + H+  (cytosol)
   Genes: pak:HMPREF0675_4197 or pac:PPA1134 or pmo:Pmob_1900

6. Glutamate Dehydrogenase 2 (rxn27887_c), EC 1.4.1.3, 1.4.1.4
   H2O + NADP + L-Glutamate <-> NADPH + NH3 + 2-Oxoglutarate + H+  (cytosol)
   Genes: pak:HMPREF0675_4197 or pac:PPA1134 or pac:PPA1513 or pmo:Pmob_1900

7. L-Glutamate:NAD+ oxidoreductase (deaminating) (rxn19827_c), EC 1.4.1.2, 1.4.1.3, 1.4.1.4
   H2O + NAD + L-Glutamate <-> NADH + NH3 + 2-Oxoglutarate + H+  (cytosol)
   Genes: pak:HMPREF0675_4368

8. GLUN (rxn30680_c), EC 3.5.1.2, 3.5.1.38, 6.3.5.4
   H2O + L-Glutamine -> NH3 + L-Glutamate  (cytosol)
   Genes: pav:TIA2EST22_04970 or prl:BCB70_01555 or haxi:HAALTHF_04080n

9. Glutamate-Ammonia Ligase (rxn19836_c), EC 6.3.1.2
   ATP + NH3 + L-Glutamate -> ADP + Phosphate + L-Glutamine + H+  (cytosol)
   Genes: pad:TIIST44_11125 or pav:TIA2EST22_03360

10. Glucosamine--Fructose-6-Phosphate Aminotransferase (Isomerizing) (rxn32371_c), EC 2.6.1.16
   L-Glutamine + D-fructose-6-phosphate <-> L-Glutamate + D-Glucosamine phosphate  (cytosol)
   Genes: pak:HMPREF0675_4853

11. 1-Pyrroline-5-Carboxylate Dehydrogenase (rxn32901_c), EC 1.5.1.12
   2 H2O + NAD + 1-Pyrroline-5-carboxylate <-> NADH + L-Glutamate + H+  (cytosol)
   Genes: pig:EGT29_06975 or cacn:RN83_03625

12. 2-(Nomega-L-arginino)succinate arginine-lyase (fumarate-forming) (rxn27716_c), EC 4.3.2.1
   L-Argininosuccinate <-> L-Arginine + Fumarate  (cytosol)
   Genes: pad:TIIST44_07815

13. L-Aspartate ammonia-lyase (rxn00347_c), EC 3.5.1.38, 4.3.1.1
   L-Aspartate <-> NH3 + Fumarate  (cytosol)
   Genes: prl:BCB70_06175

14. ASNN (rxn30618_c), EC 3.5.1.1, 3.5.1.38
   L-Asparagine + H2O -> NH3 + L-Aspartate  (cytosol)
   Genes: pac:PPA0367

15. ARGSS (rxn27717_c), EC 6.3.4.5
   ATP + L-Aspartate + Citrulline -> PPi + AMP + 2 H+ + L-Argininosuccinate  (cytosol)
   Genes: pak:HMPREF0675_5270

16. L-Aspartate:ammonia ligase (AMP-forming) (rxn00340_c), EC 6.3.1.1, 6.3.5.4
   ATP + NH3 + L-Aspartate -> PPi + AMP + 2 H+ + L-Asparagine  (cytosol)